Glycine, serine and threonine metabolism in Homo sapiens
Subsystem of blankName (QuantitativeBiology/ai-hackathon-humangem), a genome-scale metabolic model of Homo sapiens. It holds 63 reactions and 59 genes.

1. ATP:(R)-glycerate 3-phosphotransferase, EC 2.7.1.31
   ATP + glycerate => 3-phospho-D-glycerate + ADP + H+  (cytosol)
   Genes: GLYCTK
   Evidence: PMID 16753811, 216417, 2537226, 6252205

2. 3-Phospho-D-glycerate:NAD+ 2-oxidoreductase, EC 1.1.1.95
   3-phospho-D-glycerate + NAD+ <=> 3-phosphonooxypyruvate + H+ + NADH  (cytosol)
   Genes: PHGDH or UBAC2
   Evidence: PMID 14645240

3. 3-Phosphoserine:2-oxoglutarate aminotransferase, EC 2.6.1.52
   3-phosphonooxypyruvate + glutamate <=> 3-phosphoserine + AKG  (cytosol)
   Genes: PSAT1
   Evidence: PMID 12633500, 6089514

4. O-phospho-L-serine phosphohydrolase, EC 3.1.3.3
   3-phosphoserine + H2O => Pi + serine  (cytosol)
   Genes: VPS29 or PSPH
   Evidence: PMID 4307821

5. 5,10-Methylenetetrahydrofolate:glycine hydroxymethyltransferase, EC 2.1.2.1
   serine + THF <=> 5,10-methylene-THF + glycine + H2O  (cytosol)
   Genes: SHMT1
   Evidence: PMID 10762066, 6821365, 8505317

6. S-Adenosyl-L-methionine:glycine N-methyltransferase, EC 2.1.1.20
   glycine + SAM => H+ + SAH + sarcosine  (cytosol)
   Genes: GNMT
   Evidence: PMID 9597750

7. N,N-dimethylglycine,5,6,7,8-tetrahydrofolate:electron-transferflavoprotein oxidoreductase (demethylating,5,10-methylenetetrahydrofolate-forming), EC 1.5.8.4
   formaldehyde + H+ + NADPH + sarcosine <=> dimethylglycine + H2O + NADP+  (cytosol)
   Genes: PDPR or DMGDH

8. L-Arginine:glycine amidinotransferase, EC 2.1.4.1
   arginine + glycine <=> guanidinoacetate + ornithine  (cytosol)
   Genes: GATM
   Evidence: PMID 15465786, 9148748

9. Formation of Hexanoyl-Glycine, EC 2.3.1.13
   glycine + hexanoyl-CoA => CoA + H+ + Hexanoyl-Glycine  (cytosol)
   Genes: GLYAT
   Evidence: PMID 500826, 8283379, 22133302, 8725270

10. Formation of Suberyl-Glycine, EC 2.3.1.13
   glycine + Suberyl Coenzyme A => CoA + H+ + Suberyl-Glycine  (cytosol)
   Genes: GLYAT
   Evidence: PMID 2775902, 947635

11. L-serine ammonia-lyase, EC 4.3.1.17, 4.3.1.19
   serine => H+ + NH3 + pyruvate  (cytosol)
   Genes: SDS or SDSL or SRR
   Evidence: PMID 4433562

12. L-Serine:pyruvate aminotransferase, EC 2.6.1.51
   pyruvate + serine => alanine + hydroxypyruvate  (cytosol)
   Genes: AGXT
   Evidence: PMID 10347152, 6469715

13. MAR04199, EC 3.5.1.14
   H2O + N-acetyl-L-alanine <=> acetate + alanine  (cytosol)
   Genes: ACY1
   Evidence: PMID 9518469

14. MAR04937, EC 2.3.2.2
   alanine + GSH <=> cys-gly + gamma-L-glutamyl-L-alanine  (cytosol)
   Genes: GGT5 or GGT1 or GGTLC2 or GGT7 or GGT6 or GGTLC3
   Evidence: PMID 7892271, 7892271, 7892271, 7892271, 7892271, 7892271, 7892271, 7892271, 7892271, 7892271

15. hydroxypyruvate aldose-ketose-isomerase, EC 5.3.1.22
   hydroxypyruvate => 2-hydroxy-3-oxopropanoate  (cytosol)
   Genes: HYI

16. L-serine hydro-lyase, EC 4.3.1.17, 4.3.1.19
   serine => dehydroalanine + H2O  (cytosol)
   Genes: SDS or SDSL or SRR
   Evidence: PMID 4433562

17. 2-aminoacrylate aminohydrolase, EC 4.3.1.17, 4.3.1.19
   dehydroalanine + H2O => H+ + NH3 + pyruvate  (cytosol)
   Genes: SDS or SDSL or SRR
   Evidence: PMID 15618015, 4156834

18. ATP:(R)-glycerate 3-phosphotransferase, EC 2.7.1.31
   ATP + glycerate => 3-phospho-D-glycerate + ADP + H+  (mitochondria)
   Genes: GLYCTK
   Evidence: PMID 16753811, 216417, 2537226, 6252205

19. MAR03750, EC 2.3.1.13
   CoA + H+ + isobutyrylglycine <=> glycine + isobutyryl-CoA  (mitochondria)
   Genes: GLYAT or GLYATL2 or GLYATL1
   Evidence: PMID 3707752

20. MAR03771, EC 2.3.1.13
   CoA + H+ + isovalerylglycine <=> glycine + isovaleryl-CoA  (mitochondria)
   Genes: GLYAT or GLYATL2 or GLYATL1
   Evidence: PMID 3707752

21. MAR03772, EC 2.3.1.13
   3-methylcrotonoylglycine + CoA + H+ <=> 3-methylcrotonyl-CoA + glycine  (mitochondria)
   Genes: GLYAT or GLYATL2 or GLYATL1
   Evidence: PMID 657530, 11406611

22. 3-methylbutanoyl-CoA:electron-transfer flavoprotein 2,3-oxidoreductase, EC 1.3.8.4, 1.3.8.5
   3-methylcrotonyl-CoA + FADH2 <=> FAD + isovaleryl-CoA  (mitochondria)
   Genes: IVD or ACADSB
   Evidence: PMID 3597357, 9214289

23. MAR03782, EC 2.3.1.13
   2-methylbutyryl-CoA + glycine <=> 2-methylbutyrylglycine + CoA + H+  (mitochondria)
   Genes: GLYAT or GLYATL2 or GLYATL1
   Evidence: PMID 3707752

24. Acetyl-CoA:glycine C-acetyltransferase, EC 2.3.1.29
   CoA + L-2-amino-3-oxobutanoic acid <=> acetyl-CoA + glycine  (mitochondria)
   Genes: GCAT

25. MAR03794, EC 2.3.1.1
   CoA + H+ + N-acetyl-L-alanine <=> acetyl-CoA + alanine  (mitochondria)
   Genes: NAGS
   Evidence: PMID 12594532, 12459178

26. Acetylation of Glycine
   acetyl-CoA + glycine => CoA + H+ + Acetyl-Glycine  (mitochondria)
   Evidence: PMID 24816252

27. Acetylation of Threonine
   acetyl-CoA + threonine => CoA + H+ + Acetyl-Threonine  (mitochondria)
   Evidence: PMID 24816252

28. Acetylation of Homoserine
   acetyl-CoA + homoserine => CoA + H+ + Acetylhomoserine  (mitochondria)
   Evidence: PMID 24816252

29. L-Alanine:glyoxylate aminotransferase, EC 2.6.1.44
   alanine + glyoxalate => glycine + pyruvate  (mitochondria)
   Genes: AGXT2 or AGXT

30. MAR03939, EC 2.3.1.37
   2-amino-3-oxoadipate + CoA <=> glycine + succinyl-CoA  (mitochondria)
   Genes: ALAS1 or ALAS2 or CPNE7
   Evidence: PMID 7592562

31. succinyl-CoA:glycine C-succinyltransferase (decarboxylating), EC 2.3.1.37
   glycine + H+ + succinyl-CoA => 5-aminolevulinate + CO2 + CoA  (mitochondria)
   Genes: ALAS1 or ALAS2 or CPNE7
   Evidence: PMID 7592562

32. 5,10-Methylenetetrahydrofolate:glycine hydroxymethyltransferase, EC 2.1.2.1
   5,10-methylene-THF + glycine + H2O <=> serine + THF  (mitochondria)
   Genes: SHMT2
   Evidence: PMID 10762066, 6821365, 8505317

33. MAR08434, EC 1.8.1.4, 2.1.2.10
   S-aminomethyldihydrolipoamide [mitochondria] + THF [mitochondria] => [protein]-N6-(dihydrolipoyl)lysine [cytosol] + 5,10-methylene-THF [mitochondria] + H+ [mitochondria] + NH3 [mitochondria]
   Genes: GCSH and AMT
   Evidence: PMID 24798336

34. MAR08433, EC 1.8.1.4, 2.1.2.10
   [protein]-N6-(lipoyl)lysine [cytosol] + glycine [mitochondria] + H+ [mitochondria] => CO2 [mitochondria] + S-aminomethyldihydrolipoamide [mitochondria]
   Genes: GCSH and GLDC
   Evidence: PMID 24798336

35. Formation of Propionyl-Glycine, EC 2.3.1.13
   glycine + propanoyl-CoA <=> CoA + H+ + Propionyl-Glycine  (mitochondria)
   Genes: GLYAT
   Note: https://www.springer.com/gp/book/9789400957800

36. Formation of Tiglylglycine, EC 2.3.1.13
   glycine + tiglyl-CoA <=> CoA + H+ + Tiglyl Glycine  (mitochondria)
   Genes: GLYAT
   Note: https://www.springer.com/gp/book/9789400957800

37. MAR03752, EC 1.3.8.5, 1.3.8.1, 1.3.99.12
   FADH2 + methacrylyl-CoA <=> FAD + isobutyryl-CoA  (mitochondria)
   Genes: ACADS or ACADSB
   Evidence: PMID 12855692, 6401712, 6874697, 3597357

38. MAR03784, EC 1.3.8.5, 1.3.8.1, 1.3.99.12
   2-methylbutyryl-CoA + FAD <=> FADH2 + tiglyl-CoA  (mitochondria)
   Genes: ACADS or ACADSB
   Evidence: PMID 6401712

39. sarcosine:oxygen oxidoreductase (demethylating), EC 1.5.3.1, 1.5.99.1
   FAD + H2O + sarcosine => FADH2 + formaldehyde + glycine  (peroxisome)
   Genes: SARDH or PIPOX

40. glycine:oxygen oxidoreductase (deaminating), EC 1.4.3.3
   FAD + glycine + H2O => FADH2 + glyoxalate + H+ + NH3  (peroxisome)
   Genes: DAO

41. L-Alanine:glyoxylate aminotransferase, EC 2.6.1.44
   alanine + glyoxalate => glycine + pyruvate  (peroxisome)
   Genes: AGXT

42. L-Serine:pyruvate aminotransferase, EC 2.6.1.51
   pyruvate + serine => alanine + hydroxypyruvate  (peroxisome)
   Genes: AGXT

43. aminoacetone:oxygen oxidoreductase(deaminating), EC 1.4.3.21
   aminoacetone + H2O + O2 => H+ + H2O2 + methylglyoxal + NH3  (cytosol)
   Genes: AOC3

44. (R)-Lactaldehyde:NAD+ oxidoreductase, EC 1.1.1.79, 1.1.1.81
   H+ + methylglyoxal + NADH => D-lactaldehyde + NAD+  (cytosol)
   Genes: GRHPR

45. MAR03860
   H+ + L-2-amino-3-oxobutanoic acid => aminoacetone + CO2  (mitochondria)

46. MAR04584, EC 2.7.3.2
   ATP + creatine <=> ADP + creatine-phosphate + H+  (cytosol)
   Genes: CKM or CKMT2 or CKB or CKMT1A or CKMT1B

47. MAR04696, EC 1.1.99.1
   choline + NAD+ => betaine_aldehyde + H+ + NADH  (cytosol)
   Genes: CHDH

48. p-cumic alcohol:NAD+ oxidoreductase, EC 1.2.1.8
   betaine_aldehyde + H2O + NAD+ => betaine + 2 H+ + NADH  (cytosol)
   Genes: ALDH7A1
   Evidence: PMID 10505788, 7646513

49. Trimethylaminoacetate:L-homosysteine S-methyltransferase, EC 2.1.1.5
   betaine + homocysteine => dimethylglycine + methionine  (cytosol)
   Genes: BHMT2 or BHMT

50. p-Cumic alcohol:NADP+ oxidoreductase, EC 1.2.1.8
   betaine_aldehyde + H2O + NADP+ => betaine + 2 H+ + NADPH  (cytosol)
   Genes: ALDH7A1
   Evidence: PMID 10505788, 7646513

51. Dihydrolipoamide:NAD+ oxidoreductase, EC 1.8.1.4, 2.1.2.10
   H+ + lipoamide + NADH <=> dihydrolipoamide + NAD+  (mitochondria)
   Genes: DLD
   Evidence: PMID 2643922

52. MAR08439, EC 1.5.8.4
   dimethylglycine + FAD + H2O => FADH2 + formaldehyde + sarcosine  (mitochondria)
   Genes: DMGDH

53. MAR08441, EC 1.1.99.1
   choline + FAD => betaine_aldehyde + FADH2  (mitochondria)
   Genes: CHDH

54. p-cumic alcohol:NAD+ oxidoreductase, EC 1.2.1.8
   betaine_aldehyde + H2O + NAD+ => betaine + 2 H+ + NADH  (mitochondria)
   Genes: ALDH7A1

55. ATP:L-homoserine O-phosphotransferase, EC 2.7.1.39
   ATP + homoserine => ADP + H+ + O-phospho-L-homoserine  (cytosol)

56. O-phospho-L-homoserine phosphate-lyase (adding water, EC 4.2.3.1
   H2O + O-phospho-L-homoserine => Pi + threonine  (cytosol)
   Genes: THNSL1

57. L-threonine acetaldehyde-lyase (glycine-forming)
   threonine => acetaldehyde + glycine  (cytosol)

58. L-threonine ammonia-lyase (2-oxobutanoate-forming), EC 4.3.1.19
   threonine => 2-oxobutyrate + H+ + NH3  (cytosol)
   Genes: SDS or SDSL

59. MAR08442, EC 1.2.7.2
   2-oxobutyrate + CoA + NAD+ => CO2 + NADH + propanoyl-CoA  (cytosol)

60. Tetrahydrofolate:L-glutamate gamma-ligase (ADP-forming), EC 6.3.2.17
   6 ATP + 6 glutamate + THF => 6 ADP + 6 H+ + 6 Pi + THF-hexaglutamate  (cytosol)
   Genes: FPGS
   Evidence: PMID 16859665, 2645826, 2695555, 7027025, 7142207

61. tetrahydropteroyl-poly-gamma-glutamate gamma-glutamylhydrolase, EC 3.4.19.9
   6 H2O + THF-hexaglutamate => 6 glutamate + THF  (cytosol)
   Genes: GGH
   Evidence: PMID 12909365, 16859665, 17171578

62. glycolate:NADP+ oxidoreductase, EC 1.1.1.79, 1.1.1.81
   glyoxalate + H+ + NADPH <=> glycolate + NADP+  (cytosol)
   Genes: GRHPR

63. glycolate:oxygen 2-oxidoreductase, EC 1.1.3.15
   glycolate + O2 => glyoxalate + H2O2  (cytosol)
   Genes: HAO1 or HAO2